Alanine and aspartate metabolism in Escherichia coli TW10828
Subsystem of AGORA2 Escherichia coli TW10828, a genome-scale metabolic model of Escherichia coli TW10828, version 2.01. It holds 10 reactions and 16 genes.

1. Alanine Racemase (ALAR), EC 5.1.1.1
   L-alanine <=> D-alanine  (cytosol)
   Genes: 913089.3.1491.peg or 913089.3.1730.peg or 913089.3.1731.peg or 913089.3.5003.peg
   Rhea 20252; KEGG R00401; MetaNetX MNXR95693

2. D-alanine--D-alanine ligase (EC 6.3.2.4) (ALAALA)
   2 D-alanine + ATP => ADP + D-Alanyl-D-alanine + H+ + phosphate  (cytosol)
   MetaNetX MNXR614

3. D-Amino acid dehydrogenase (DAAD), EC 1.4.99.1
   D-alanine + FAD + H2O => FADH2 + Ammonium + Pyruvate  (cytosol)
   Genes: TW10828_RS0107580
   MetaNetX MNXR82105

4. Argininosuccinate Lyase (ARGSL), EC 4.3.2.1
   N(omega)-(L-Arginino)succinate <=> L-arginine + Fumarate  (cytosol)
   Genes: 913089.3.1528_25.peg or 913089.3.4052_26.peg
   Rhea 24023; KEGG R01086; MetaNetX MNXR95948

5. Argininosuccinate Synthase (ARGSS), EC 6.3.4.5
   L-aspartate + ATP + L-citrulline => AMP + N(omega)-(L-Arginino)succinate + H+ + Diphosphate  (cytosol)
   Genes: 913089.3.482_23.peg
   Rhea 10935; KEGG R01954; MetaNetX MNXR95949

6. Asparagine Synthase (Glutamine-Hydrolysing) (ASNS1), EC 6.3.5.4
   L-aspartate + ATP + L-glutamine + H2O => AMP + L-asparagine + L-glutamate + H+ + Diphosphate  (cytosol)
   Genes: 913089.3.3813_11.peg
   Rhea 12231; KEGG R00578; MetaNetX MNXR96059

7. L-Asparagine Amidohydrolase / Cyanoamino Acid Metabolism / Nitrogen Metabolism Ec:3.5.1.1 Ec:3.5.1.38 (r0127)
   L-asparagine + H2O => L-aspartate + Ammonium  (cytosol)
   Genes: 913089.3.2801_16.peg or 913089.3.3519_15.peg
   MetaNetX MNXR81754

8. asparagine synthetase (ASNS2), EC 6.3.1.1
   L-aspartate + ATP + Ammonium => AMP + L-asparagine + H+ + Diphosphate  (cytosol)
   Genes: 913089.3.1587.peg
   MetaNetX MNXR81756

9. L-aspartase (ASPT), EC 4.3.1.1
   L-aspartate => Fumarate + Ammonium  (cytosol)
   Genes: TW10828_RS0103315
   Rhea 16604; KEGG R00490; MetaNetX MNXR96099

10. Aspartate Transaminase (ASPTA), EC 2.6.1.1
   2-Oxoglutarate + L-aspartate <=> L-glutamate + Oxaloacetate  (cytosol)
   Genes: 913089.3.185.peg or 913089.3.3205.peg or 913089.3.823.peg
   Rhea 21827; KEGG R00355; MetaNetX MNXR96079

Genes: 913089.3.1491.peg, 913089.3.1730.peg, 913089.3.1731.peg, 913089.3.5003.peg, 913089.3.1528_25.peg, 913089.3.4052_26.peg, 913089.3.482_23.peg, 913089.3.3813_11.peg, 913089.3.1587.peg, TW10828_RS0103315, 913089.3.185.peg, 913089.3.3205.peg, 913089.3.823.peg, TW10828_RS0107580, 913089.3.2801_16.peg, 913089.3.3519_15.peg